One subsystem of EMBL GEMs Bacillus megaterium NBRC 15308 ATCC 14581, a genome-scale metabolic model of Bacillus megaterium NBRC 15308 ATCC 14581: 3 reactions and 2 genes.
The model file names no subsystems; reactions are grouped by the subsystem or pathway that their identifiers have in BiGG, VMH, KEGG or MetaCyc, so a group may be only a fragment of its pathway.

- 499 H2O + Starch n=1200 repeat units (300 repeat units amylose, 900 repeat units amylopectin, corresponds to potatoe starch) => 100 D-Glucose + 100 Maltose + 300 Maltotriose in the extracellular space. Starch hydrolysis by alpha-1,4-amylase and alpha-1,6 pullulanase, encoded by EQG57_RS12815 and pulA.
- 199 H2O + Amylose (n=300 repeat units, alpha-1,4-glc) => 100 D-Glucose + 100 Maltose in the extracellular space. Amylose hydrolysis by alpha-1,4-amylase, encoded by EQG57_RS12815.
- 399 H2O + Pullulan (n=1200 repeat units, alpha-1,4 and alph-1,6 bounds) => 400 Maltotriose in the extracellular space. Pullulane hydrolysis by alpha-1,6 pullulanase and ?, encoded by pulA.

Subsystem: Starch metabolism